SRR9220508.asm1 (Gibbons-Lab/2021_microbiome_course_data): Nitrogen metabolism
Organism: an organism or community that the file does not name
26 reactions and 34 genes.
The model file names no subsystems; reactions are grouped by the subsystem or pathway that their identifiers have in BiGG, VMH, KEGG or MetaCyc, so a group may be only a fragment of its pathway.

1. 4-(2-Aminoethyl)-1,2-benzenediol:oxygen oxidoreductase(deaminating)(flavin-containing), EC 1.4.3.21, 1.4.3.4, 1.4.9.2, 1.4.99.4
   Dopamine + H2O + O2 => 3,4-Dihydroxyphenylacetaldehyde + Hydrogen peroxide + Ammonium  (periplasm)

2. Allantoinase, EC 3.5.2.5
   Allantoin + H2O => Allantoate + H+  (cytosol)
   Genes: k141_62_20 or k141_80_282

3. Allantoate amidinohydrolase
   Allantoate + H2O + 2 H+ => CO2 + Ammonium + S-ureidoglycine  (cytosol)
   Genes: k141_62_24

4. Ureidoglycine aminohydrolase
   H2O + S-ureidoglycine => Ammonium + (-)-Ureidoglycolate  (cytosol)
   Genes: k141_62_23

5. Ureidoglycolate hydrolase, EC 3.5.1.116, 3.5.3.19
   H2O + 2 H+ + (-)-Ureidoglycolate => CO2 + Glyoxylate + 2 Ammonium  (cytosol)
   Genes: k141_62_14

6. Carbamate kinase, EC 2.7.2.2
   ATP + CO2 + Ammonium <=> ADP + Carbamoyl phosphate + 2 H+  (cytosol)
   Genes: k141_44_13 or k141_62_29 or k141_80_281

7. Cyanate aminohydrolase, EC 4.2.1.104
   Cyanate + 3 H+ + Bicarbonate => 2 CO2 + Ammonium  (cytosol)
   Genes: k141_122_13

8. Carboxylic acid dissociation
   CO2 + H2O <=> Carbonic acid  (cytosol)
   Genes: k141_122_14

9. NADH:flavorubredoxin oxidoreductase, EC 1.7.1.14
   H+ + NADH + 2 Nitric oxide => H2O + Nitrous oxide + NAD+  (cytosol)
   Genes: k141_80_460 and k141_80_461

10. Nitrate reductase (Ubiquinol-8)
   Nitrate [periplasm] + Ubiquinol-8 [cytosol] => H2O [periplasm] + Nitrite [periplasm] + Ubiquinone-8 [cytosol]
   Genes: (k141_111_47 and k141_111_50 and k141_111_51) or (k141_111_47 and k141_111_48 and k141_111_49 and k141_111_50 and k141_111_51)

11. Nitrite Reductase (Ubiquinole-8, periplasm)
   2 H+ [periplasm] + Nitrite [periplasm] + 3 Ubiquinol-8 [cytosol] => 2 H2O [periplasm] + Ammonium [periplasm] + 3 Ubiquinone-8 [cytosol]
   Genes: (k141_76_65 and k141_76_67 and k141_76_68) or (k141_76_65 and k141_76_66 and k141_76_67 and k141_76_68)

12. Nitrite Reductase (Menaquinole-8, periplasm)
   2 H+ [periplasm] + 3 Menaquinol 8 [cytosol] + Nitrite [periplasm] => 2 H2O [periplasm] + 3 Menaquinone 8 [cytosol] + Ammonium [periplasm]
   Genes: (k141_76_65 and k141_76_67 and k141_76_68) or (k141_76_65 and k141_76_66 and k141_76_67 and k141_76_68)

13. Nitrate reductase (Menaquinol-8) (periplasm), EC 1.7.99.4
   Menaquinol 8 [cytosol] + Nitrate [periplasm] => H2O [periplasm] + Menaquinone 8 [cytosol] + Nitrite [periplasm]
   Genes: (k141_111_47 and k141_111_50 and k141_111_51) or (k141_111_46 and k141_111_47 and k141_111_50 and k141_111_51)

14. Nitric oxide dioxygenase, EC 1.14.12.17
   NADH + 2 Nitric oxide + 2 O2 => H+ + NAD+ + 2 Nitrate  (cytosol)
   Genes: k141_138_105

15. Ferredoxin-nitrate reductase, EC 1.7.7.2
   2 Reduced ferredoxin + 2 H+ + Nitrate => 2 Oxidized ferredoxin + H2O + Nitrite  (cytosol)
   Genes: k141_26_22

16. Nitrite Reductase (NADPH), EC 1.7.1.4
   5 H+ + 3 NADPH + Nitrite => 2 H2O + 3 NADP+ + Ammonium  (cytosol)
   Genes: k141_30_168

17. Nitrite reductase (NADH)
   4 H+ + 3 NADH + Nitrite => H2O + 3 NAD+ + Ammonium hydroxide  (cytosol)
   Genes: k141_30_168

18. Nitrite reductase (NADPH), EC 1.7.1.4
   4 H+ + 3 NADPH + Nitrite => H2O + 3 NADP+ + Ammonium hydroxide  (cytosol)
   Genes: k141_30_168

19. Nitrate reductase (NADH), EC 1.7.1.1, 1.7.1.2
   H+ + NADH + Nitrate => H2O + NAD+ + Nitrite  (cytosol)
   Genes: k141_125_42 or k141_80_405

20. Nitrate reductase (Cytochrome c) periplasmic
   2 Ferrocytochrome C [cytosol] + 4 H+ [cytosol] + Nitrate [cytosol] => 2 Ferricytochrome c [cytosol] + H2O [cytosol] + 2 H+ [periplasm] + Nitrite [cytosol]
   Genes: (k141_78_3 and k141_78_4) or (k141_78_1 and k141_78_3 and k141_78_4)

21. Nitric oxide dioxygenase, EC 1.14.12.17
   NADPH + 2 Nitric oxide + 2 O2 => H+ + NADP+ + 2 Nitrate  (cytosol)
   Genes: k141_138_105

22. Tyramine:oxygen oxidoreductase(deaminating)(flavin-containing) (periplasm), EC 1.4.3.21, 1.4.3.22, 1.4.3.4, 1.4.9.2, 1.4.99.4
   H2O + O2 + Tyramine => 4-Hydroxyphenylacetaldehyde + Hydrogen peroxide + Ammonium  (periplasm)

23. Urea carboxylase, EC 6.3.4.6
   ATP + Bicarbonate + Urea <=> ADP + Allophanate + H+ + Phosphate  (cytosol)
   Genes: k141_86_109

24. Allophanate hydrolase, EC 3.5.1.54
   Allophanate + H2O + 3 H+ => 2 CO2 + 2 Ammonium  (cytosol)
   Genes: k141_86_108 or k141_86_109 or (k141_86_108 and k141_86_109)

25. Glutamate dehydrogenase (NAD), EC 1.4.1.2, 1.4.1.3, 1.4.1.4
   L-Glutamate + H2O + NAD+ <=> 2-Oxoglutarate + 2 H+ + NADH + Ammonia  (cytosol)
   Genes: k141_65_132

26. L-glutamate ferredoxin oxidoreductase, EC 1.4.7.1
   2-Oxoglutarate + 2 Reduced ferredoxin + L-Glutamine + 2 H+ => 2 Oxidized ferredoxin + 2 L-Glutamate  (cytosol)
   Genes: k141_157_56